AGORA2 Escherichia coli O157 H7 str 1044: Pyrimidine synthesis
Organism: Escherichia coli O157 H7 str 1044
23 reactions and 31 genes.

- 2 ATP + L-glutamine + H2O + Bicarbonate -> 2 ADP + Carbamoyl phosphate + L-glutamate + 2 H+ + phosphate in the cytosol. Carbamoyl-Phosphate Synthase (Glutamine-Hydrolysing) (EC 6.3.5.5), encoded by ECOA_RS18995 and (ECOA_RS18990 or WP_001126371.1).
- L-aspartate + Carbamoyl phosphate -> N-Carbamoyl-L-aspartate + H+ + phosphate in the cytosol. aspartate carbamoyltransferase (EC 2.1.3.2), encoded by ECOA_RS19785 or ECOA_RS19790.
- (S)-dihydroorotate + H2O <-> N-Carbamoyl-L-aspartate + H+ in the cytosol. Dihydroorotase (EC 3.5.2.3), encoded by WP_000126564.1 or ECOA_RS16030.
- ATP + L-glutamine + H2O + UTP -> ADP + CTP + L-glutamate + 2 H+ + phosphate in the cytosol. CTP Synthase (Glutamine) (EC 6.3.4.2), encoded by ECOA_RS04505 or (WP_000207678.1 or ECOA_RS21355).
- (S)-dihydroorotate + Ubiquinone-8 -> Orotate + Ubiquinol-8 in the cytosol. dihydoorotic acid dehydrogenase (quinone8) (EC 1.3.5.2), encoded by ECOA_RS18520.
- Orotate + 5-Phospho-alpha-D-ribose 1-diphosphate -> Orotidine 5-phosphate + Diphosphate in the cytosol. Orotidine-5-phosphate pyrophosphate phosphoribosyltransferase (EC 2.4.2.10), encoded by (ECOA_RS01545 or WP_000806161.1) or (ECOA_RS14210 or WP_000334221.1).
- H+ + Orotidine 5-phosphate -> CO2 + UMP in the cytosol. Orotidine-5-Phosphate Decarboxylase (EC 4.1.1.23), encoded by ECOA_RS12800 or WP_000176265.1.
- (S)-dihydroorotate + Menaquinone 8 -> Menaquinol 8 + Orotate in the cytosol. dihydroorotic acid (menaquinone-8) (EC 1.3.5.2), encoded by ECOA_RS18520.
- ATP + Uridine -> ADP + H+ + UMP in the cytosol. Uridine Kinase (ATP:Uridine) (EC 2.7.1.213, 2.7.1.48), encoded by ECOA_RS03130 or WP_001295424.1 or (ECOA_RS04620 or WP_000808389.1).
- Cytidine + dCTP -> CMP + dCDP + H+ in the cytosol. cytidine kinase (dCTP:Cytidine) (EC 2.7.1.48), encoded by ECOA_RS03130 or (ECOA_RS04620 or WP_000808389.1).
- Cytidine + dUTP -> CMP + dUDP + H+ in the cytosol. cytidine kinase (dUTP:Cytidine) (EC 2.7.1.48), encoded by ECOA_RS03130 or (WP_000808389.1 or ECOA_RS04620).
- Cytidine + dATP -> CMP + dADP + H+ in the cytosol. cytidine kinase (dATP:Cytidine) (EC 2.7.1.48), encoded by ECOA_RS03130 or (ECOA_RS04620 or WP_000808389.1).
- Cytidine + dGTP -> CMP + dGDP + H+ in the cytosol. cytidine kinase (dGTP:Cytidine) (EC 2.7.1.48), encoded by ECOA_RS03130 or (WP_000808389.1 or ECOA_RS04620).
- Cytidine + dTTP -> CMP + dTDP + H+ in the cytosol. cytidine kinase (dTTP:Cytidine) (EC 2.7.1.48), encoded by ECOA_RS03130 or (ECOA_RS04620 or WP_000808389.1).
- GTP + Uridine -> GDP + H+ + UMP in the cytosol. uridine kinase (GTP:Uridine) (EC 2.7.1.48), encoded by ECOA_RS03130 or WP_001295424.1 or (ECOA_RS04620 or WP_000808389.1).
- ITP(3-) + Uridine -> H+ + IDP(3-) + UMP in the cytosol. uridine kinase (ITP:Uridine) (EC 2.7.1.48), encoded by ECOA_RS03130 or WP_001295424.1 or (ECOA_RS04620 or WP_000808389.1).
- Uridine + UTP -> H+ + UDP + UMP in the cytosol. uridine kinase (UTP:Uridine) (EC 2.7.1.48), encoded by ECOA_RS03130 or (ECOA_RS04620 or WP_000808389.1).
- dCTP + Uridine -> dCDP + H+ + UMP in the cytosol. uridine kinase (dCTP:Uridine) (EC 2.7.1.48), encoded by ECOA_RS03130 or (ECOA_RS04620 or WP_000808389.1).
- dUTP + Uridine -> dUDP + H+ + UMP in the cytosol. uridine kinase (dUTP:Uridine) (EC 2.7.1.48), encoded by ECOA_RS03130 or (ECOA_RS04620 or WP_000808389.1).
- dATP + Uridine -> dADP + H+ + UMP in the cytosol. uridine kinase (dATP:Uridine) (EC 2.7.1.48), encoded by ECOA_RS03130 or (ECOA_RS04620 or WP_000808389.1).
- dGTP + Uridine -> dGDP + H+ + UMP in the cytosol. uridine kinase (dGTP:Uridine) (EC 2.7.1.48), encoded by ECOA_RS03130 or (WP_000808389.1 or ECOA_RS04620).
- dTTP + Uridine -> dTDP + H+ + UMP in the cytosol. uridine kinase (dTTP:Uridine) (EC 2.7.1.48), encoded by ECOA_RS03130 or (WP_000808389.1 or ECOA_RS04620).
- alpha-D-Ribose 5-phosphate + uracil <-> H2O + Pseudouridine 5-phosphate in the cytosol. yUMP synthetase (EC 4.2.1.70), encoded by (ECOA_RS21385 and ECOA_RS14185) or (ECOA_RS05580 and (WP_000846342.1 or ECOA_RS16145) and (WP_000079092.1 or ECOA_RS0124875) and ECOA_RS18855 and ECOA_RS14815 and ECOA_RS12730).